KBase model GCF_000818035.1: Citrate cycle (TCA cycle)
Organism: Neisseria elongata subsp. glycolytica ATCC 29315
10 reactions and 8 genes.
The model file names no subsystems; reactions are grouped by the subsystem or pathway that their identifiers have in BiGG, VMH, KEGG or MetaCyc, so a group may be only a fragment of its pathway.

1. succinyl-CoA:enzyme N6-(dihydrolipoyl)lysine S-succinyltransferase (rxn01872_c0), EC 2.3.1.61
   Succinyl-CoA + Dihydrolipoamide <=> CoA + S-Succinyldihydrolipoamide  (cytosol)
   Genes: NELON_RS09060

2. 3-Carboxy-1-hydroxypropyl-ThPP:lipoamde (rxn02376_c0), EC 1.2.4.2
   Lipoamide + 3-Carboxy-1-hydroxypropyl-ThPP <=> TPP + S-Succinyldihydrolipoamide  (cytosol)
   Genes: NELON_RS09065

3. 2-Oxoglutarate:Thiamin diphosphate 2-oxidoreductase(decarboxylating (rxn00441_c0), EC 1.2.4.2
   2-Oxoglutarate + TPP + H+ => CO2 + 3-Carboxy-1-hydroxypropyl-ThPP  (cytosol)
   Genes: NELON_RS09065

4. (S)-malate:NAD+ oxidoreductase (rxn00248_c0), EC 1.1.1.299, 1.1.1.37
   NAD + L-Malate <=> NADH + Oxaloacetate + H+  (cytosol)
   Genes: NELON_RS09100

5. acetyl-CoA:oxaloacetate C-acetyltransferase (thioester-hydrolysing) (rxn00256_c0), EC 2.3.3.1, 2.3.3.16, 2.3.3.3
   H2O + Acetyl-CoA + Oxaloacetate => CoA + H+ + Citrate  (cytosol)
   Genes: NELON_RS09070

6. citrate hydro-lyase (cis-aconitate-forming) (rxn00974_c0), EC 4.2.1.3, 4.2.1.4
   Citrate <=> H2O + cis-Aconitate  (cytosol)
   Genes: NELON_RS04875 or NELON_RS04875

7. isocitrate hydro-lyase (cis-aconitate-forming) (rxn01388_c0), EC 4.2.1.3
   Isocitrate <=> H2O + cis-Aconitate  (cytosol)
   Genes: NELON_RS04875 or NELON_RS04875

8. (S)-malate hydro-lyase (fumarate-forming) (rxn00799_c0), EC 4.2.1.2
   L-Malate <=> H2O + Fumarate  (cytosol)
   Genes: NELON_RS07885 or NELON_RS08280

9. Isocitrate:NADP+ oxidoreductase (decarboxylating) (rxn01387_c0), EC 1.1.1.42
   NADP + Isocitrate <=> NADPH + H+ + Oxalosuccinate  (cytosol)
   Genes: NELON_RS03415

10. oxalosuccinate carboxy-lyase (2-oxoglutarate-forming) (rxn00199_c0), EC 1.1.1.42, 4.1.1.-
   H+ + Oxalosuccinate => CO2 + 2-Oxoglutarate  (cytosol)
   Genes: NELON_RS03415

Genes: NELON_RS03415, NELON_RS09065, NELON_RS09060, NELON_RS09100, NELON_RS07885, NELON_RS08280, NELON_RS04875, NELON_RS09070